Phospholipid Biosynthesis CL(15:0/12:0(3-OH)/15:0/12:0(3-OH)) (SMP0122152, PW123460)

Organism: Pseudomonas aeruginosa
Category: Metabolite Pathway / Metabolic
Propagated by homology from SMP0001960

Description:
Phospholipids are membrane components in P. aeruginosa. All phospholipids contain sn-glycerol-3-phosphate esterified with fatty acids at the sn-1 and sn-2 positions. The reaction starts from a glycerone phosphate (dihydroxyacetone phosphate) produced in glycolysis. The glycerone phosphate is transformed into an sn-glycerol 3-phosphate (glycerol 3 phosphate) by NADPH-driven glycerol-3-phosphate dehydrogenase. sn-Glycerol 3-phosphate is transformed to a 1-acyl-sn-glycerol 3-phosphate (lysophosphatidic acid). This can be achieved by an sn-glycerol-3-phosphate acyltransferase that interacts either with a long-chain acyl-CoA or with an acyl-[acp]. The 1-acyl-sn-glycerol 3-phosphate is transformed into a 1,2-diacyl-sn-glycerol 3-phosphate (phosphatidic acid) through a 1-acylglycerol-3-phosphate O-acyltransferase. This compound is then converted into a CPD-diacylglycerol through a CTP phosphatidate cytididyltransferase. CPD-diacylglycerol can be transformed either into an L-1-phosphatidylserine or an L-1-phosphatidylglycerol-phosphate through a phosphatidylserine synthase or a phosphatidylglycerophosphate synthase, respectively. The L-1-phosphatidylserine transforms into L-1-phosphatidylethanolamine through a phosphatidylserine decarboxylase. On the other hand, L-1-phosphatidylglycerol-phosphate gets transformed into an L-1-phosphatidyl-glycerol through a phosphatidylglycerophosphatase. These 2 products combine to produce a cardiolipin and an ethanolamine. The L-1 phosphatidyl-glycerol can also interact with cardiolipin synthase resulting in a glycerol and a cardiolipin.

Proteins:
Cardiolipin synthase A (clsA, B7V5T6); acyl-[acp]; Phosphatidylserine decarboxylase proenzyme (psd, A6VD70); Glycerol-3-phosphate acyltransferase (plsB, B7V2U0)

Metabolites:
3-Hydroxydodecanoyl-CoA; CDP-DG(15:0/12:0(3-OH)); CL(15:0/12:0(3-OH)/15:0/12:0(3-OH)); Carbon dioxide; Coenzyme A; Cytidine monophosphate; Cytidine triphosphate; Dihydroxyacetone phosphate; Ethanolamine; Glycerol; Glycerol 3-phosphate; Hydrogen Ion; L-Serine; LPA(15:0/0:0); NADP; NADPH; PA(15:0/12:0(3-OH)); PE(15:0/12:0(3-OH)); PG(15:0/12:0(3-OH)); PGP(15:0/12:0(3-OH)); PS(15:0/12:0(3-OH)); Pentadecanoyl-CoA; Phosphate; Pyrophosphate; Water; a holo-[acyl-carrier protein]

Reactions:
1. Dihydroxyacetone phosphate + Hydrogen Ion + NADPH => NADP + Glycerol 3-phosphate; enzyme: glycerol-3-phosphate dehydrogenase (aerobic); EC 1.1.1.94
2. acyl-[acp] + Glycerol 3-phosphate => a holo-[acyl-carrier protein] + LPA(15:0/0:0); enzyme: Glycerol-3-phosphate acyltransferase (plsB); EC 2.3.1.15
3. LPA(15:0/0:0) + acyl-[acp] => a holo-[acyl-carrier protein] + PA(15:0/12:0(3-OH)); EC 2.3.1.51
4. Cytidine triphosphate + Hydrogen Ion + PA(15:0/12:0(3-OH)) => Pyrophosphate + CDP-DG(15:0/12:0(3-OH))
5. L-Serine + CDP-DG(15:0/12:0(3-OH)) => Cytidine monophosphate + PS(15:0/12:0(3-OH)) + Hydrogen Ion
6. PS(15:0/12:0(3-OH)) + Hydrogen Ion => PE(15:0/12:0(3-OH)) + Carbon dioxide; enzyme: Phosphatidylserine decarboxylase proenzyme (psd)
7. Glycerol 3-phosphate + CDP-DG(15:0/12:0(3-OH)) => Cytidine monophosphate + Hydrogen Ion + PGP(15:0/12:0(3-OH)); EC 2.7.8.5
8. Water + PGP(15:0/12:0(3-OH)) => PG(15:0/12:0(3-OH)) + Phosphate; enzyme: phosphatidylglycerophosphatase
9. 2 PG(15:0/12:0(3-OH)) => Glycerol + CL(15:0/12:0(3-OH)/15:0/12:0(3-OH)); enzyme: cardiolipin synthase (clsA)
10. PG(15:0/12:0(3-OH)) + PE(15:0/12:0(3-OH)) => Ethanolamine + CL(15:0/12:0(3-OH)/15:0/12:0(3-OH))
11. 3-Hydroxydodecanoyl-CoA + LPA(15:0/0:0) => Coenzyme A + PA(15:0/12:0(3-OH))
12. Pentadecanoyl-CoA + Glycerol 3-phosphate => Coenzyme A + LPA(15:0/0:0); enzyme: Glycerol-3-phosphate acyltransferase (plsB)

Linked pathways:
Glycolysis and Pyruvate Dehydrogenase (SMP0000807) via Dihydroxyacetone phosphate

References:
PMID 17038190, PMID 28767643, PMID 8654980, PMID 10984043, PMID 19047519